bin.57 (ParkinsonLab/Chicken_microbiome): trehalose degradation IV
Organism: an organism or community that the file does not name
3 reactions and 1 gene.

- D-Glucose + ATP → ADP + H+ + D-glucose-6-phosphate in the cytosol. ATP:D-glucose 6-phosphotransferase (EC 2.7.1.1, 2.7.1.2), encoded by k141_10061_1391_153.
- beta-D-Glucose + ATP → ADP + H+ + beta-D-Glucose 6-phosphate in the cytosol. ATP:beta-D-glucose 6-phosphotransferase (EC 2.7.1.1, 2.7.1.2), encoded by k141_10061_1391_153.
- ATP + ALPHA-D-GLUCOSE → ADP + H+ + 6-O-phosphonato-alpha-D-glucopyranose in the cytosol. ATP:alpha-D-glucose 6-phosphotransferase (EC 2.7.1.1, 2.7.1.2), encoded by k141_10061_1391_153.